A KEGG organism pathway
Organism: Pseudoalteromonas sp. SM9913 (Prokaryotes > Bacteria > other Gammaproteobacteria > Pseudoalteromonas)
Genes are placed on KEGG's reference pathway by orthology. The organism may not use every step.

## Reactions
  L-Selenocysteine => L-Alanine + Hydrogen selenide. L-Selenocysteine + Reduced acceptor <=> Hydrogen selenide + L-Alanine + Acceptor (R03599, EC 4.4.1.16). Catalysed by cysteine desulfurase / selenocysteine lyase: PSM_A1626.
  Selenate => Adenylyl selenate. ATP + Selenate <=> Diphosphate + Adenylyl selenate (R04929, EC 2.7.7.4). Catalysed by sulfate adenylyltransferase subunit 1: cysN (PSM_A0224); sulfate adenylyltransferase subunit 2: cysD (PSM_A0225).
  L-Selenocysteine => L-Selenocystathionine. O-Phosphorylhomoserine + L-Selenocysteine <=> L-Selenocystathionine + Orthophosphate (R04944, EC 2.5.1.48). Catalysed by cystathionine gamma-synthase: metB (PSM_A0302).
  L-Selenocystathionine => Selenohomocysteine. L-Selenocystathionine + H2O <=> Selenohomocysteine + Ammonia + Pyruvate (R04941, EC 4.4.1.13). Catalysed by cysteine-S-conjugate beta-lyase: metC (PSM_A1123).
  Selenohomocysteine => L-Selenomethionine. Selenohomocysteine + 5-Methyltetrahydropteroyltri-L-glutamate <=> L-Selenomethionine + Tetrahydropteroyltri-L-glutamate (R09365, EC 2.1.1.13, 2.1.1.14). Catalysed by 5-methyltetrahydrofolate--homocysteine methyltransferase: PSM_A0872, PSM_A0873; 5-methyltetrahydropteroyltriglutamate--homocysteine methyltransferase: PSM_B0016.
  L-Selenomethionine => Methaneselenol. L-Selenomethionine + H2O <=> Methaneselenol + Ammonia + 2-Oxobutanoate (R04770, EC 4.4.1.11). Catalysed by methionine-gamma-lyase: mdeA (PSM_A2108).
  L-Selenomethionine => Selenomethionyl-tRNA(Met). ATP + L-Selenomethionine + tRNA(Met) <=> AMP + Diphosphate + Selenomethionyl-tRNA(Met) (R04773, EC 6.1.1.10). Catalysed by methionyl-tRNA synthetase: metG (PSM_A1673).
  L-Selenocysteine => L-Selenocystathionine. O-Succinyl-L-homoserine + L-Selenocysteine <=> L-Selenocystathionine + Succinate (R04946, EC 2.5.1.48). Catalysed by cystathionine gamma-synthase: metB.
  Selenite => Hydrogen selenide. Hydrogen selenide + 3 NADP+ + 3 H2O <=> Selenite + 3 NADPH + 5 H+ (R03596, EC 1.8.1.9). Catalysed by thioredoxin reductase (NADPH): trxB (PSM_A1320).
  Methylselenic acid => Methaneselenol. 2 NADPH + 2 H+ + Methylselenic acid <=> 2 NADP+ + 2 H2O + Methaneselenol (R09372, EC 1.8.1.9). Catalysed by thioredoxin reductase (NADPH): trxB.

The pathway described above: Selenocompound metabolism - Pseudoalteromonas sp. SM9913
KEGG pathway psm00450
Class: Metabolism > Metabolism of other amino acids
